One subsystem of metacyc_16_0_correct_with_REVERSE (sthiele/pyasp), a genome-scale metabolic model of an organism or community that the file does not name: 4 reactions.
The model file names no subsystems; reactions are grouped by the subsystem or pathway that their identifiers have in BiGG, VMH, KEGG or MetaCyc, so a group may be only a fragment of its pathway.

reaction | equation | compartment | EC | gene rule | PMID
3-chlorobenzoate 1,2-dioxygenase | 3-chlorobenzoate: C7H4O2Cl + NADH: C21H27N7O14P2 + H+: H + oxygen: O2 → 3-chloro-3,5-cyclohexadiene-l,2-diol-1-carboxylate: C7H6O4Cl + NAD+: C21H26N7O14P2 | CCO-CYTOSOL | - | - | -
3-Chloro-3,5-cyclohexadiene-l,2-diol-1-carboxylate dehydrogenase | 3-chloro-3,5-cyclohexadiene-l,2-diol-1-carboxylate: C7H6O4Cl + NAD+: C21H26N7O14P2 → 3-chlorocatechol: C6H5O2Cl + CO2: CO2 + NADH: C21H27N7O14P2 | CCO-CYTOSOL | - | - | -
3-chlorobenzoate 1,2-dioxygenase | 3-chlorobenzoate: C7H4O2Cl + NADH: C21H27N7O14P2 + H+: H + oxygen: O2 → 5-chloro-3,5-cyclohexadiene-l,2-diol-1-carboxylate: C7H6O4Cl + NAD+: C21H26N7O14P2 | CCO-CYTOSOL | - | - | -
5-Chloro-3,5-cyclohexadiene-l,2-diol-1-carboxylate dehydrogenase | 5-chloro-3,5-cyclohexadiene-l,2-diol-1-carboxylate: C7H6O4Cl + NAD+: C21H26N7O14P2 → 4-chlorocatechol: C6H5O2Cl + CO2: CO2 + NADH: C21H27N7O14P2 | CCO-CYTOSOL | - | - | -

Subsystem: 3-chlorobenzoate degradation I (via chlorocatechol)